One subsystem of Diaphorobacter-nitroreducens (paromita98/RECONSTRUCTION-OF-GENOME-SCALE-METABOLIC-MODEL), a genome-scale metabolic model of Diaphorobacter nitroreducens: 3 reactions and 1 gene.

- S-Adenosyl-L-methionine + Demethylphylloquinone → H+ + S-Adenosyl-homocysteine + Vitamin K1 in the cytosol. rxn04674 (EC 2.1.1.163), encoded by NZ_CP016278_1_2344291_2343566.
- S-Adenosyl-L-methionine + 2-Demethylmenaquinol 8 → H+ + S-Adenosyl-homocysteine + Menaquinol 8 in the cytosol. S-adenosylmethione:2-demthylmenaquinole methyltransferase (menaquinone 8) (EC 2.1.1.163), encoded by NZ_CP016278_1_2344291_2343566.
- S-Adenosyl-L-methionine + 2-[(2E,6E,10E,14E,18E)-3,7,11,15,19,23-hexamethyltetracosa-2,6,10,14,18,22-hexaen-1-yl]naphthalene-1,4-diol → H+ + S-Adenosyl-homocysteine + Menaquinol6 in the cytosol. RXN-9220 (EC 2.1.1.163), encoded by NZ_CP016278_1_2344291_2343566.

Subsystem: menaquinol-8 biosynthesis